One subsystem of Path2Models BMID000000140214, a genome-scale metabolic model of Sulfurihydrogenibium azorense (strain Az-Fu1 / DSM 15241 / OCM 825): 17 reactions and 21 genes.
The model assigns no subsystems; reactions are grouped by the KEGG pathway of their KEGG reaction, so a group may be only a fragment of its pathway. Arrows are two-way because the pipeline did not curate directions.

1. D-glycero-beta-D-manno-heptose-7-phosphate aldose-ketose-isomerase, EC 5.3.1.28
   sedoheptulose 7-phosphate(2-) <-> D-glycero-beta-D-manno-heptose 7-phosphate  (intracellular)
   Genes: SULAZ_0024

2. D-glycero-beta-D-manno-heptose 1,7-bisphosphate 7-phosphohydrolase, EC 3.1.3.82
   D-glycero-beta-D-manno-heptose 1,7-bisphosphate + H2O <-> D-glycero-beta-D-manno-heptose 1-phosphate + phosphate  (intracellular)
   Genes: SULAZ_1716 or MetaCyc_GHRE_1714_MONOMER

3. R05146, EC 2.3.1.-
   (KDO)2-(lauroyl)-lipid IVA + holo-[acyl-carrier protein] <-> a dodecanoyl-[acp] + (KDO)2-lipid IVA  (intracellular)
   Genes: SULAZ_0072

4. CMP-3-deoxy-D-manno-oct-2-ulosonate:(KDO)-lipid IVA 3-deoxy-D-manno-oct-2-ulosonate transferase, EC 2.4.99.13
   H(+) + CMP + (KDO)2-lipid IVA <-> (KDO)-lipid IVA + CMP-3-deoxy-D-manno-octulosonate  (intracellular)
   Genes: SULAZ_0601

5. CTP:3-deoxy-D-manno-octulosonate cytidylyltransferase, EC 2.7.7.38
   H(+) + diphosphate(3-) + CMP-3-deoxy-D-manno-octulosonate <-> CTP(3-) + 3-deoxy-D-manno-octulosonate  (intracellular)
   Genes: SULAZ_1013 or MetaCyc_GHRE_1012_MONOMER

6. 3-Deoxy-D-manno-octulosonate-8-phosphate 8-phosphohydrolase, EC 3.1.3.45
   phosphate + 3-deoxy-D-manno-octulosonate <-> 8-phosphonato-3-deoxy-D-manno-oct-2-ulosonate(3-) + H2O  (intracellular)
   Genes: SULAZ_1692 or MetaCyc_GHRE_1690_MONOMER

7. phosphoenolpyruvate:D-arabinose-5-phosphate C-(1-carboxyvinyl)transferase (phosphate-hydrolysing, 2-carboxy-2-oxoethyl-forming), EC 2.5.1.55, 4.1.2.16
   D-arabinose 5-phosphate + H2O + phosphoenolpyruvate <-> 8-phosphonato-3-deoxy-D-manno-oct-2-ulosonate(3-) + phosphate  (intracellular)
   Genes: SULAZ_0373 or MetaCyc_GHRE_371_MONOMER

8. CMP-3-deoxy-D-manno-oct-2-ulosonate:lipid IVA 3-deoxy-D-manno-oct-2-ulosonate transferase, EC 2.4.99.12
   H(+) + (KDO)-lipid IVA + CMP <-> lipid IVA(4-) + CMP-3-deoxy-D-manno-octulosonate  (intracellular)
   Genes: SULAZ_0601

9. ATP:2,3,2',3'-tetrakis(3-hydroxytetradecanoyl)-D-glucosaminyl-beta-D-1,6-glucosaminyl-alpha-phosphate 4-O'-phosphotransferase, EC 2.7.1.130
   H(+) + lipid IVA(4-) + ADP <-> lipid A disaccharide + ATP  (intracellular)
   Genes: SULAZ_1148 or MetaCyc_GHRE_1147_MONOMER

10. UDP-2,3-bis(3-hydroxytetradecanoyl)glucosamine:2,3-bis-(3-hydroxytetradecanoyl)-alpha-D-glucosaminyl-1-phosphate 2,3-bis(3-hydroxytetradecanoyl)-glucosaminyltransferase, EC 2.4.1.182
   H(+) + lipid A disaccharide + UDP <-> UDP-2,3-bis(3-hydroxytetradecanoyl)-D-glucosamine(2-) + lipid X(2-)  (intracellular)
   Genes: SULAZ_0885 or MetaCyc_GHRE_884_MONOMER

11. UDP-2,3-bis[(3R)-3-hydroxymyristoyl]-alpha-D-glucosamine 2,3-bis[(3R)-3-hydroxymyristoyl]-beta-D-glucosaminyl 1-phosphate phosphohydrolase, EC 3.6.1.54
   2 H(+) + lipid X(2-) + UMP(2-) <-> UDP-2,3-bis(3-hydroxytetradecanoyl)-D-glucosamine(2-) + H2O  (intracellular)

12. (3R)-3-hydroxymyristoyl-[acyl-carrier protein]:UDP-3-O-[(3R)-3-hydroxymyristoyl]-alpha-D-glucosamine N-acetyltransferase, EC 2.3.1.191
   UDP-2,3-bis(3-hydroxytetradecanoyl)-D-glucosamine(2-) + holo-[acyl-carrier protein] <-> (3R)-3-Hydroxytetradecanoyl-[acyl-carrier protein] + UDP-3-O-[(3R)-3-hydroxytetradecanoyl]-D-glucosamine(1-)  (intracellular)
   Genes: SULAZ_0312

13. (R)-3-Hydroxytetradecanoly-[acyl-carrier-protein]:UDP-N-acetyl-glucosamine 3-O-(3-hydroxytetradecanoyl)transferase, EC 2.3.1.129
   UDP-3-O-[(3R)-3-hydroxytetradecanoyl]-N-acetyl-alpha-D-glucosamine + holo-[acyl-carrier protein] <-> (3R)-3-Hydroxytetradecanoyl-[acyl-carrier protein] + UDP-N-acetyl-alpha-D-glucosamine(2-)  (intracellular)
   Genes: SULAZ_0120

14. UDP-3-O-[(3R)-3-hydroxymyristoyl]-N-acetylglucosamine amidohydrolase, EC 3.5.1.108
   H2O + UDP-3-O-[(3R)-3-hydroxytetradecanoyl]-N-acetyl-alpha-D-glucosamine <-> UDP-3-O-[(3R)-3-hydroxytetradecanoyl]-D-glucosamine(1-) + acetate  (intracellular)
   Genes: SULAZ_0126 or MetaCyc_GHRE_124_MONOMER

15. ADP-D-glycero-D-manno-heptose 6-epimerase, EC 5.1.3.20
   ADP-D-glycero-D-manno-heptose(2-) <-> ADP-L-glycero-beta-D-manno-heptose  (intracellular)
   Genes: SULAZ_0422 or MetaCyc_GHRE_420_MONOMER

16. D-glycero-alpha-D-manno-heptose 1,7-bisphosphate 7-phosphohydrolase, EC 3.1.3.83
   H2O + D-glycero-alpha-D-manno-heptose 1,7-bisphosphate <-> D-glycero-alpha-D-manno-heptose 1-phosphate + phosphate  (intracellular)
   Genes: SULAZ_1716

17. D-glycero-alpha-D-manno-heptose 7-phosphate aldose-ketose-isomerase, EC 5.3.1.28
   sedoheptulose 7-phosphate(2-) <-> D-glycero-alpha-D-manno-heptose 7-phosphate  (intracellular)
   Genes: SULAZ_0024

Genes: SULAZ_1013, MetaCyc_GHRE_1012_MONOMER, SULAZ_1692, MetaCyc_GHRE_1690_MONOMER, SULAZ_1148, MetaCyc_GHRE_1147_MONOMER, SULAZ_0885, MetaCyc_GHRE_884_MONOMER, SULAZ_0024, SULAZ_1716, MetaCyc_GHRE_1714_MONOMER, SULAZ_0072, SULAZ_0601, SULAZ_0422, MetaCyc_GHRE_420_MONOMER, SULAZ_0373, MetaCyc_GHRE_371_MONOMER, SULAZ_0312, SULAZ_0126, MetaCyc_GHRE_124_MONOMER, SULAZ_0120

Subsystem: Lipopolysaccharide biosynthesis